newmethylococcus (xinlia/BuildGEM): Reactions with no subsystem
Organism: an organism or community that the file does not name
1 reaction.

reaction | equation | compartment | EC | gene rule | PMID
R02164_ub: Succinate:ubiquinone oxidoreductase | Ubiquinone + Succinic acid => trans-Butenedioic acid + Ubiquinol | cytoplasm | - | - | -